Methane metabolism in Achromobacter
Subsystem of Bordetella_SEED_model (cristalzucsd/Achromobacter_xylosoxidans), a genome-scale metabolic model of Achromobacter. It holds 3 reactions and 5 genes.
The model file names no subsystems; reactions are grouped by the subsystem or pathway that their identifiers have in BiGG, VMH, KEGG or MetaCyc, so a group may be only a fragment of its pathway.

- NAD + S-(Hydroxymethyl)glutathione <=> H+ + NADH + S-Formylglutathione in the cytosol_0. S hydroxymethylglutathione dehydrogenase (EC 1.-.-.-, 1.1.1.284), encoded by fig or 222.273.peg.314. PROTEIN_ASSOCIATION:fig|222.273.peg.314
- H2O + D-fructose-1,6-bisphosphate => Phosphate + D-fructose-6-phosphate in the cytosol_0. D Fructose 1 6 bisphosphate 1 phosphohydrolase (EC 3.1.3.11), encoded by fig or 222.273.peg.1739 or fig or 222.273.peg.963. PROTEIN_ASSOCIATION:(fig|222.273.peg.1739 or fig|222.273.peg.963)
- D-fructose-1,6-bisphosphate <=> Glycerone-phosphate + Glyceraldehyde3-phosphate in the cytosol_0. D fructose 1 6 bisphosphate D glyceraldehyde 3 phosphate lyase glycerone phosphate forming (EC 4.1.2.13), encoded by fig or 222.273.peg.4860. PROTEIN_ASSOCIATION:fig|222.273.peg.4860

Genes: fig, 222.273.peg.314, 222.273.peg.1739, 222.273.peg.963, 222.273.peg.4860